One subsystem of mCADRE_iMiceBrain (BaloniLab/iMiceBrain), a genome-scale metabolic model of Mus musculus: 11 reactions and 10 genes.

reaction | equation | compartment | EC | gene rule | PMID
Alpha-fucosidase, extracellular | H2O + Pa6 -> L-Fucose + De-Fuc Form Of Pa6 | extracellular | - | Fuca2 | -
Glycosylasparaginase, lysosomal | H2O + N-Acetyl-Beta-D-Glucosaminyl-1,2-Alpha-D-Mannosyl-1,3-(N-Acetyl-Beta-D-Glucosaminyl-1,2-Alpha-D-Mannosyl-1,6)-(N-Acetyl-Beta-D-Glucosaminyl-1,4)-Beta-D-Mannosyl-1,4-N-Acetyl-Beta-D-Glucosaminyl-R -> Protein Asparagine + N2M2Nmasn (W/O Peptide Linkage) | lysosome | - | Aga | -
Endo-beta-N-acetylglucosaminidase, lysosomal | H2O + N2M2Nmasn (W/O Peptide Linkage) -> N-Acetyl-D-Glucosamine + Reducing GlcNac Removed Form Of N2M2Nmasn (W/O Peptide) | lysosome | - | - | -
Beta-N-acetylhexosaminidase, lysosomal | 3 H2O + Reducing GlcNac Removed Form Of N2M2Nmasn (W/O Peptide) -> (Alpha-D-Mannosyl)2-Beta-D-Mannosyl-N-Acetylglucosamine + 3 N-Acetyl-D-Glucosamine | lysosome | - | Hexa or Hexb or (Hexa and Hexb) | -
Alpha-mannosidase, lysosomal | 2 H2O + (Alpha-D-Mannosyl)2-Beta-D-Mannosyl-N-Acetylglucosamine -> 2 D-Mannose + Beta-1,4-Mannose-N-Acetylglucosamine | lysosome | - | Man2b1 | -
Beta-mannosidase, lysosomal | H2O + Beta-1,4-Mannose-N-Acetylglucosamine -> D-Mannose + N-Acetyl-D-Glucosamine | lysosome | - | Manba | -
Glycosylasparaginase, lysosomal | H2O + De-Fuc Form Of Pa6 -> Protein Asparagine + De-Fuc Form Of Pa6 (Wo Peptide Linkage) | lysosome | - | Aga | -
Endo-beta-N-acetylglucosaminidase, lysosomal | H2O + De-Fuc Form Of Pa6 (Wo Peptide Linkage) -> N-Acetyl-D-Glucosamine + De-Fuc, Reducing GlcNac Removed Form Of Pa6 (w/o Peptide Linkage) | lysosome | - | - | -
Sialidase, lysosomal | 2 H2O + De-Fuc, Reducing GlcNac Removed Form Of Pa6 (w/o Peptide Linkage) -> 2 N-Acetylneuraminate + De-Fuc, Reducing GlcNac Removed, De-Sia Form Of Pa6 (W/O Peptide Linkage) | lysosome | - | Ctsa and Glb1 and Galns and Neu1 | -
Beta-galactosidase, lysosomal | 2 H2O + De-Fuc, Reducing GlcNac Removed, De-Sia Form Of Pa6 (W/O Peptide Linkage) -> De-Fuc, Reducing GlcNac Removed, De-Sia, De-Gal Form Of Pa6 (W/O Peptide Linkage) + 2 D-Galactose | lysosome | - | (Ctsa and Glb1 and Galns and Neu1) or (Ctsa and Glb1) | -
Beta-N-acetylhexosaminidase, lysosomal | 2 H2O + De-Fuc, Reducing GlcNac Removed, De-Sia, De-Gal Form Of Pa6 (W/O Peptide Linkage) -> (Alpha-D-Mannosyl)2-Beta-D-Mannosyl-N-Acetylglucosamine + 2 N-Acetyl-D-Glucosamine | lysosome | - | Hexa or Hexb or (Hexa and Hexb) | -

Genes: Man2b1, Hexa, Hexb, Manba, Fuca2, Ctsa, Glb1, Galns, Neu1, Aga

Subsystem: N-glycan degradation